Exchange and demand reactions in Bartonella vinsonii subsp. berkhoffii str. Winnie
Subsystem of KBase model GCF_000341385.1, a genome-scale metabolic model of Bartonella vinsonii subsp. berkhoffii str. Winnie. It holds 38 reactions.

Boundary reactions, extracellular space, leaves the system: CO2; Glycine; L-Serine; Glycerol-3-phosphate; D-Alanine; L-Aspartate; D-Methionine; L-Isoleucine; L-Phenylalanine; 2-Oxoglutarate; L-methionine R-oxide; D-Serine; L-Tyrosine; L-Tryptophan; L-Leucine; L-Valine; BIOT; L-Methionine S-oxide; L-Glutamate; L-Methionine.

Boundary reactions, extracellular space, both ways: Co2+; Zn2+; Mg; Mn2+; Cl-; fe3; D-Glucose; NH3; Na+; Phosphate; Ca2+; K+; O2; H+; H2O; Sulfate; Cu2+.

Boundary reactions, cytosol, leaves the system: Biomass.